Gonzalez2010_N_pharaonis_metabolism (ankueken/network_reduction_by_balanced_complexes): Glyoxylate and dicarboxylate metabolism
Organism: an organism or community that the file does not name
10 reactions.
The model file names no subsystems; reactions are grouped by the subsystem or pathway that their identifiers have in BiGG, VMH, KEGG or MetaCyc, so a group may be only a fragment of its pathway.

1. Hydorogen-peroxide:hydrogen-peroxide oxidoreductase (R00009_f)
   2 H2O2 → 2 H2O + Oxygen  (intracellular)

2. 1.2.1.2 (R00519_b)
   CO2 + NADH → NAD+ + Formate  (intracellular)

3. 1.2.1.2 (R00519_f)
   NAD+ + Formate → CO2 + NADH  (intracellular)

4. 3.5.1.10 (R00944_b)
   Tetrahydrofolate + Formate + H+ → 10-Formyltetrahydrofolate + H2O  (intracellular)

5. 3.5.1.10 (R00944_f)
   10-Formyltetrahydrofolate + H2O → Tetrahydrofolate + Formate + H+  (intracellular)

6. glycine synthase (R01221_b)
   Tetrahydrofolate + NAD+ + Glycine → CO2 + NH3 + NADH + 5,10-Methylenetetrahydrofolate + H+  (intracellular)

7. glycine synthase (R01221_f)
   CO2 + NH3 + NADH + 5,10-Methylenetetrahydrofolate + H+ → Tetrahydrofolate + NAD+ + Glycine  (intracellular)

8. Hydorogen-peroxide:hydrogen-peroxide oxidoreductase (R00009_b)
   2 H2O + Oxygen → 2 H2O2  (intracellular)

9. 4.1.3.1 (R00479_f)
   Isocitrate → Glyoxylate + Succinate  (intracellular)

10. 4.1.3.1 (R00479_b)
   Glyoxylate + Succinate → Isocitrate  (intracellular)